# 1-Acyl-sn-glycero-3-phosphoethanolamine (N-C18:0) metabolism (SMP0685277)

Organism: Alistipes finegoldii
Category: Metabolite Pathway / Metabolic
Propagated by homology from SMP0653491

## Summary
The metabolism of 1-Acyl-sn-glycero-3-phosphoethanolamine compounds represents a tightly coordinated sequence of biosynthetic and degradative processes that connect lipid metabolism with central carbon pathways such as glycolysis. The pathway typically begins with the formation of glycerol 3-phosphate, generated through the NADPH-dependent reduction of dihydroxyacetone phosphate (DHAP) by glycerol-3-phosphate dehydrogenase, linking the lipid pathway to glycolytic intermediates. This glycerol 3-phosphate then serves as a foundational scaffold for phospholipid biosynthesis. In the first acylation step, glycerol-3-phosphate acyltransferase transfers an acyl group from a corresponding acyl-CoA (such as lauroyl-, myristoyl-, or palmitoyl-CoA) to the sn-1 position, producing a lysophosphatidic acid (LysoPA) species. A second acyl chain, typically unsaturated, is added at the sn-2 position by 1-acylglycerol-3-phosphate O-acyltransferase, forming a fully acylated phosphatidic acid (PA). This PA is then activated by CDP-diglyceride synthetase using cytidine triphosphate (CTP) to yield CDP-diacylglycerol (CDP-DG), a key intermediate in the biosynthesis of phospholipids. Through the action of phosphatidylserine synthase, L-serine is incorporated to form phosphatidylserine (PS), which is subsequently decarboxylated by phosphatidylserine decarboxylase to produce phosphatidylethanolamine (PE). This PE can then undergo N-acylation of its ethanolamine headgroup, catalyzed by phospholipase A1, which transfers an additional acyl group (often saturated) from an acyl-CoA to form 1-Acyl-sn-glycero-3-phosphoethanolamine (N-acyl-PE). At this point, the N-acyl-PE molecule may function as a membrane-associated signaling or structural lipid. However, it can also be routed back into central metabolism. Glycerophosphoryl diester phosphodiesterase hydrolyzes the compound to yield 1-acyl-sn-glycerol 3-phosphate, ethanolamine, and a proton. The liberated ethanolamine is further catabolized by ethanolamine ammonia-lyase, which converts it into acetaldehyde and ammonia. Acetaldehyde is then oxidized by acetaldehyde dehydrogenase in the presence of NAD⁺ and Coenzyme A to form acetyl-CoA, a core metabolic intermediate that feeds directly into the TCA cycle or glycolysis via the acetyl-CoA.